One subsystem of Mergem of Model Exported from COBRA Toolbox translated to bigg (mergem v1.1.0) (felipeg210303/Bacillus_GEMs_Paper), a genome-scale metabolic model of Bacillus subtilis subsp. subtilis str. 168: 3 reactions and 2 genes.
The model file names no subsystems; reactions are grouped by the subsystem or pathway that their identifiers have in BiGG, VMH, KEGG or MetaCyc, so a group may be only a fragment of its pathway.

reaction | equation | compartment | EC | gene rule | PMID
GTP cyclohydrolase I (EC 3.5.4.16) type 1;GTP cyclohydrolase I (EC 3.5.4.16) type 2(BSU03340) | 2,5-Diaminopyrimidine nucleoside triphosphate -> 2,5-Diamino-6-(5'-triphosphoryl-3',4'-trihydroxy-2'-oxopentyl)-amino-4-oxopyrimidine | unknown or cytosol or extracellular | 3.5.4.16 | folEA [BSU22780] or folEB [BSU03340] | -
GTP cyclohydrolase I (EC 3.5.4.16) type 1;GTP cyclohydrolase I (EC 3.5.4.16) type 2(BSU03340) | 2,5-Diamino-6-(5'-triphosphoryl-3',4'-trihydroxy-2'-oxopentyl)-amino-4-oxopyrimidine -> 2-Amino-4-hydroxy-6-(erythro-1,2,3-trihydroxypropyl)dihydropteridine triphosphate|6-(L-erythro-1,2-Dihydroxypropyl 3-triphosphate)-7,8-dihydropterin|6-[(1S,2R)-1,2-Dihydroxy-3-triphosphooxypropyl]-7,8-dihydropterin|2-amino-4-hydroxy-6-(erythro-1,2,3-trihydroxypropyl)dihydropteridine triphosphate|2-Amino-4-hydroxy-6--erythro-1-2-3-trihydroxypropyldihydropteridinetriphosphate|7,8-Dihydroneopterin 3'-triphosphate + H2O|Water|HO-|OH-|h2o | unknown or cytosol or extracellular | 3.5.4.16 | folEA [BSU22780] or folEB [BSU03340] | -
GTP cyclohydrolase I (EC 3.5.4.16) type 1;GTP cyclohydrolase I (EC 3.5.4.16) type 2(BSU03340) | GTP|Guanosine 5'-triphosphate|gtp + H2O|Water|HO-|OH-|h2o -> Formamidopyrimidine nucleoside triphosphate | unknown or cytosol or extracellular | 3.5.4.16 | folEA [BSU22780] or folEB [BSU03340] | -

Genes: folEA, folEB

Subsystem: TETRAHYDROBIOPTERIN METABOLISM